Lysine metabolism in Barnesiella intestinihominis YIT 11860
Subsystem of AGORA 1.03 Barnesiella intestinihominis YIT 11860, a genome-scale metabolic model of Barnesiella intestinihominis YIT 11860. It holds 6 reactions and 5 genes.

- LL-2,6-Diaminoheptanedioate + 2-Oxoglutarate ⇌ L-glutamate(1-) + H2O + H+ + 2,3,4,5-Tetrahydrodipicolinate in the cytosol. L,L-diaminopimelate aminotransferase, encoded by 742726.3.peg.1687.
- LL-2,6-Diaminoheptanedioate ⇌ meso-2,6-Diaminoheptanedioate in the cytosol. diaminopimelate epimerase (EC 5.1.1.7), encoded by 742726.3.peg.1688.
- meso-2,6-Diaminoheptanedioate + H+ → CO2 + L-lysinium(1+) in the cytosol. diaminopimelate decarboxylase (EC 4.1.1.20), encoded by 742726.3.peg.1656.
- L-Aspartate 4-semialdehyde + pyruvate → 2,3-Dihydrodipicolinate + 2 H2O + H+ in the cytosol. dihydrodipicolinate synthase, encoded by 742726.3.peg.601.
- 2,3-Dihydrodipicolinate + H+ + NADPH → NADP+ + 2,3,4,5-Tetrahydrodipicolinate in the cytosol. dihydrodipicolinate reductase (NADPH) (EC 1.3.1.26), encoded by 742726.3.peg.2732.
- L-2-Amino-6-oxopimelate → H2O + H+ + 2,3,4,5-Tetrahydrodipicolinate in the cytosol. L-2-Amino-6-oxopimelate conversion to 2,3,4,5-Tetrahydrodipicolinate (spontaneous), no gene assigned.